Nitrogen cycle - Azospirillum sp. TSH100
KEGG pathway azs01310
Organism: Azospirillum sp. TSH100 (Prokaryotes > Bacteria > Alphaproteobacteria > Azospirillum)
Projected from a reference pathway through KEGG orthologs, so not all of it need apply to this organism.
Class: Pathway map

This map is essentially the same as map00910 Nitrogen metabolism, but an emphasis here is how chemical compounds are transformed as a biogeochemical cycle and how different microorganisms are involved in specific transformation processes represented by KEGG module M numbers. They include: nitrogen fixation of converting atmospheric nitrogen to ammonia by diazotrophs, such as Rhizobium and Klebsiella, nitrification or oxidation of ammonia to nitrite and nitrate by denitrifying bacteria, such as Nitrosospira, denitrification or reduction of nitrate ultimately to molecular nitrogen by denitrifying bacteria, such as Pseudomonas, dissimilatory nitrate reduction from nitrate to ammonia by many bacteria including Enterobacteria, and annamox or anaerobic ammonium oxidation for conversion of nitrite and ammonium ion directly to molecular nitrogen by certain Planctomycetota. In the nitrogen cycle, eukaryotes are involved only in the energy-consuming assimilatory nitrate reduction. More details of organism groups responsible for each transformation step can be viewed from Taxonomy mapping.

Assimilatory nitrate reduction, nitrate => ammonia (module M00531, complete in this genome):
Step 1: Nitrate => Nitrite. Nitrite + Acceptor + H2O <=> Nitrate + Reduced acceptor (R00798, EC 1.7.99.-). Catalysed by assimilatory nitrate reductase catalytic subunit: E6C72_28955; nitrate reductase (cytochrome): napA (E6C72_03275); nitrate reductase (cytochrome), electron transfer subunit: E6C72_03280, E6C72_21710.
Step 2: Nitrite => Ammonia. Ammonia + 3 NAD+ + 2 H2O <=> Nitrite + 3 NADH + 3 H+ (R00787, EC 1.7.1.4). Catalysed by nitrite reductase [NAD(P)H] small subunit: nirD (E6C72_28950); nitrite reductase [NAD(P)H] large subunit: E6C72_28945. Alternatively: Ammonia + 3 NADP+ + 2 H2O <=> Nitrite + 3 NADPH + 3 H+ (R00789, EC 1.7.1.4). Catalysed by nitrite reductase [NAD(P)H] small subunit: nirD; nitrite reductase [NAD(P)H] large subunit: E6C72_28945.

Denitrification, nitrate => nitrogen (module M00529, partly present):
Step 1: Nitrate => Nitrite. Reaction R00798 (E6C72_28955, napA, E6C72_03280, E6C72_21710), as in step 1 of module M00531.
  Alternative to step 1: Nitrate => Nitrite. 2 Ferrocytochrome + Nitrate <=> 2 Ferricytochrome + Nitrite + H2O (R03071, EC 1.9.6.1). Catalysed by nitrate reductase (cytochrome): napA.
Step 2: Nitrite => Nitric oxide. Nitric oxide + H2O + Ferricytochrome c <=> Nitrite + Ferrocytochrome c + H+ (R00783, EC 1.7.2.1). Catalysed by nitrite reductase (NO-forming): nirK (E6C72_20940). Alternatively: Nitric oxide + H2O + Oxidized azurin <=> Nitrite + Reduced azurin + H+ (R00785, EC 1.7.2.1). Catalysed by nitrite reductase (NO-forming): nirK.
Step 3: Nitric oxide => Nitrous oxide. 2 Nitric oxide + 2 Ferrocytochrome c + 2 H+ <=> Nitrous oxide + 2 Ferricytochrome c + H2O (R00294, EC 1.7.2.5). Catalysed by nitric oxide reductase subunit B: E6C72_20920.
Step 4: Nitrous oxide => Nitrogen. Nitrogen + 2 Ferricytochrome c + H2O <=> Nitrous oxide + 2 Ferrocytochrome c + 2 H+ (R02804, EC 1.7.2.4). Catalysed by nitrous-oxide reductase: nosZ (E6C72_21740).

Further reactions:
  Nitrogen => Ammonia. 16 ATP + Nitrogen + 8 Reduced ferredoxin + 8 H+ + 16 H2O <=> 16 Orthophosphate + 16 ADP + 8 Oxidized ferredoxin + 2 Ammonia + Hydrogen (R05185, EC 1.18.6.1). Catalysed by nitrogenase molybdenum-iron protein alpha chain: nifD (E6C72_07845); nitrogenase iron protein NifH: nifH (E6C72_07850); nitrogenase molybdenum-iron protein beta chain: nifK (E6C72_07840).

Modules complete in this genome:
  Assimilatory nitrate reduction, nitrate => ammonia (M00531)
  Nitrogen fixation, nitrogen => ammonia (M00175)
